Cardiolipin Biosynthesis CL(18:2(9Z,12Z)/22:5(7Z,10Z,13Z,16Z,19Z)/20:2(11Z,14Z)/14:0) (SMP0659295)

Organism: Rattus norvegicus
Category: Metabolite Pathway / Metabolic
Propagated by homology from SMP

Summary:
Cardiolipin (CL) is an important component of the inner mitochondrial membrane where it constitutes about 20% of the total lipid composition. It is essential for the optimal function of numerous enzymes that are involved in mitochondrial energy metabolism (Wikipedia). Cardiolipin biosynthesis occurs mainly in the mitochondria, but there also exists an alternative synthesis route for CDP-diacylglycerol that takes place in the endoplasmic reticulum. This second route may supplement this pathway. All membrane-localized enzymes are coloured dark green in the image. First, dihydroxyacetone phosphate (or glycerone phosphate) from glycolysis is used by the cytosolic enzyme glycerol-3-phosphate dehydrogenase [NAD(+)] to synthesize sn-glycerol 3-phosphate. Second, the mitochondrial outer membrane enzyme glycerol-3-phosphate acyltransferase esterifies an acyl-group to the sn-1 position of sn-glycerol 3-phosphate to form 1-acyl-sn-glycerol 3-phosphate (lysophosphatidic acid or LPA). Third, the enzyme 1-acyl-sn-glycerol-3-phosphate acyltransferase converts LPA into phosphatidic acid (PA or 1,2-diacyl-sn-glycerol 3-phosphate) by esterifying an acyl-group to the sn-2 position of the glycerol backbone. PA is then transferred to the inner mitochondrial membrane to continue cardiolipin synthesis. Fourth, magnesium-dependent phosphatidate cytidylyltransferase catalyzes the conversion of PA into CDP-diacylglycerol. Fifth, CDP-diacylglycerol--glycerol-3-phosphate 3-phosphatidyltransferase synthesizes phosphatidylglycerophosphate (PGP). Sixth, phosphatidylglycerophosphatase and protein-tyrosine phosphatase dephosphorylates PGP to form phosphatidylglycerol (PG). Last, cardiolipin synthase catalyzes the synthesis of cardiolipin by transferring a phosphatidyl group from a second CDP-diacylglycerol to PG. It requires a divalent metal cation cofactor.

References:
PMID 15057822, PMID 22673903, PMID 15489334, PMID 15632090